One subsystem of AOryzifermentans (Anna-cell/mimeco), a genome-scale metabolic model of an organism or community that the file does not name: 6 reactions and 3 genes.

1. 2-dehydropantoate formaldehyde-lyase (3-methyl-2-oxobutanoate-forming), EC 2.1.2.11
   Formaldehyde + 3-Methyl-2-oxobutanoate => 2-Dehydropantoate  (cytosol)
   Genes: WP_089178791.1

2. 5,10-Methylenetetrahydrofolate:3-methyl-2-oxobutanoate hydroxymethyltransferase, EC 2.1.2.11
   H2O + 5-10-Methylenetetrahydrofolate + 3-Methyl-2-oxobutanoate <=> Tetrahydrofolate + 2-Dehydropantoate  (cytosol)
   Genes: WP_089178791.1

3. (R)-Pantoate:beta-alanine ligase (AMP-forming), EC 6.3.2.1
   ATP + beta-Alanine + Pantoate => PPi + 2 H+ + AMP + PAN  (cytosol)
   Genes: WP_089179364.1

4. ATP:pantothenate 4'-phosphotransferase, EC 2.7.1.33
   ATP + PAN => H+ + ADP + 4-phosphopantothenate  (cytosol)
   Genes: WP_003625287.1

5. ATP:pantothenate 4'-phosphotransferase, EC 2.7.1.33
   ATP + Pantetheine => H+ + ADP + Phosphopantetheine  (cytosol)
   Genes: WP_003625287.1

6. ATP:pantothenate 4'-phosphotransferase, EC 2.7.1.33
   ATP + N-Pantothenoylcysteine => H+ + ADP + (R)-4'-Phosphopantothenoyl-L-cysteine  (cytosol)
   Genes: WP_003625287.1

Genes: WP_089178791.1, WP_089179364.1, WP_003625287.1

Subsystem: phosphopantothenate biosynthesis I